One subsystem of Bartonella_bacilliformis_KC583_SEED_model (yw595/SEED), a genome-scale metabolic model of Bartonella bacilliformis KC583: 7 reactions and 7 genes.

reaction | equation | compartment | EC | gene rule | PMID
chorismate pyruvate-lyase (4-hydroxybenzoate-forming) | Chorismate → Pyruvate + 4-Hydroxybenzoate | cytosol | 4.1.3.40 | peg.572 | -
Hydroxybenzoate octaprenyltransferase | 4-Hydroxybenzoate + Farnesylfarnesylgeraniol → PPi + 3-Octaprenyl-4-hydroxybenzoate | cytosol | 2.5.1.- | peg.441 | -
rxn03394 | NADPH + O2 + H+ + 2-Octaprenylphenol → H2O + NADP + 2-Octaprenyl-6-hydroxyphenol | cytosol | 1.14.13.- | peg.1149 | -
2-octaprenyl-6-hydroxyphenol methylase | S-Adenosyl-L-methionine + 2-Octaprenyl-6-hydroxyphenol ⇌ S-Adenosyl-homocysteine + H+ + 2-Octaprenyl-6-methoxyphenol | cytosol | 2.1.1.64 | peg.415 | -
2-octaprenyl-6-methoxyphenol hydroxylase | O2 + 2-Octaprenyl-6-methoxyphenol → H2O + 2-Octaprenyl-6-methoxy-1,4-benzoquinone | cytosol | - | peg.827 | -
rxn03397 | S-Adenosyl-L-methionine + 2-Octaprenyl-6-methoxy-1,4-benzoquinone → S-Adenosyl-homocysteine + H+ + 2-Octaprenyl-3-methyl-6-methoxy-1,4-benzoquinone | cytosol | 2.1.1.- | peg.1148 | -
2-Octaprenyl-3-methyl-6-methoxy-1,4-benzoquinone ,NADPH2:oxygen | NADPH + O2 + 2-Octaprenyl-3-methyl-6-methoxy-1,4-benzoquinone → H2O + NADP + 2-Octaprenyl-3-methyl-5-hydroxy-6-methoxy-1,4-benzoquinone | cytosol | 1.14.13.- | peg.1063 | -

Genes: peg.572, peg.1149, peg.1063, peg.827, peg.1148, peg.441, peg.415

Subsystem: Ubiquinone Biosynthesis